Starch and sucrose metabolism - Klebsiella pneumoniae CG43
KEGG pathway kpi00500
Organism: Klebsiella pneumoniae CG43 (Prokaryotes > Bacteria > Enterobacteria > Klebsiella)
Genes are placed on KEGG's reference pathway by orthology. The organism may not use every step.
Class: Metabolism > Carbohydrate metabolism

Glycogen biosynthesis, glucose-1P => glycogen/starch (module M00854, complete in this genome):
Step 1: D-Glucose 1-phosphate => UDP-glucose. UTP + D-Glucose 1-phosphate <=> Diphosphate + UDP-glucose (R00289, EC 2.7.7.9). Catalysed by UTP--glucose-1-phosphate uridylyltransferase: D364_11270, D364_12820.
Step 2: UDP-glucose => Amylose. Reaction R00292. No gene is listed for this step.
Step 3: From the substrate of step 1: D-Glucose 1-phosphate => ADP-glucose. ATP + D-Glucose 1-phosphate <=> Diphosphate + ADP-glucose (R00948, EC 2.7.7.27). Catalysed by glucose-1-phosphate adenylyltransferase: glgC (D364_19425).
Step 4: ADP-glucose => Amylose. ADP-glucose + Amylose <=> ADP + Amylose (R02421, EC 2.4.1.21). Catalysed by starch synthase: glgA (D364_19420).
Step 5: Amylose <=> Starch (R02110, EC 2.4.1.18). Catalysed by 1,4-alpha-glucan branching enzyme: D364_19435.

Glycogen degradation, glycogen => glucose-6P (module M00855, complete in this genome):
Step 1: Starch => D-Glucose 1-phosphate. Starch + Orthophosphate <=> Amylose + D-Glucose 1-phosphate (R02111, EC 2.4.1.1). Catalysed by glycogen phosphorylase: D364_19375, D364_19415; 4-alpha-glucanotransferase: malQ (D364_19370); pullulanase: D364_00770; glycogen debranching enzyme: D364_19430.
Step 2: D-Glucose 1-phosphate <=> D-Glucose 6-phosphate (R08639, EC 5.4.2.2). Catalysed by phosphoglucomutase: D364_03715.

Further reactions:
  D-Glucose => D-Glucose 6-phosphate. ATP + D-Glucose <=> ADP + D-Glucose 6-phosphate (R00299, EC 2.7.1.2). Catalysed by glucokinase: glk (D364_13950).
  alpha,alpha-Trehalose => D-Glucose. alpha,alpha-Trehalose + H2O <=> 2 D-Glucose (R00010, EC 3.2.1.28). Catalysed by alpha,alpha-trehalase: treA (D364_11705), treF (D364_19790).
  D-Glucose 6-phosphate <=> D-Fructose 6-phosphate (R00771, EC 5.3.1.9). Catalysed by glucose-6-phosphate isomerase: pgi (D364_22475).
  UDP-glucose + D-Glucose 6-phosphate => alpha,alpha'-Trehalose 6-phosphate. UDP-glucose + alpha-D-Glucose 6-phosphate <=> UDP + alpha,alpha'-Trehalose 6-phosphate (R02737, EC 2.4.1.15). Catalysed by trehalose 6-phosphate synthase: D364_12160.
  alpha,alpha'-Trehalose 6-phosphate => D-Glucose + D-Glucose 6-phosphate. H2O + alpha,alpha'-Trehalose 6-phosphate <=> D-Glucose + D-Glucose 6-phosphate (R00837, EC 3.2.1.122, 3.2.1.93). Catalysed by trehalose-6-phosphate hydrolase: D364_23650; maltose-6'-phosphate glucosidase: D364_08620, D364_20885.
  alpha,alpha'-Trehalose 6-phosphate => alpha,alpha-Trehalose. alpha,alpha'-Trehalose 6-phosphate + H2O <=> alpha,alpha-Trehalose + Orthophosphate (R02778, EC 3.1.3.12). Catalysed by trehalose 6-phosphate phosphatase: D364_12165.
  alpha,alpha-Trehalose => alpha,alpha'-Trehalose 6-phosphate. alpha,alpha-Trehalose + Protein N(pi)-phospho-L-histidine <=> alpha,alpha'-Trehalose 6-phosphate + Protein histidine (R02780, EC 2.7.1.201). Catalysed by sugar PTS system EIIA component: D364_14085; trehalose PTS system EIIBC or EIIBCA component: D364_23655.
  Cellobiose => D-Glucose. Cellobiose + H2O <=> 2 D-Glucose (R00306, EC 3.2.1.21). Catalysed by beta-glucosidase: D364_13090.
  Cellobiose => 6-Phospho-beta-D-glucosyl-(1,4)-D-glucose. Protein N(pi)-phospho-L-histidine + Cellobiose <=> Protein histidine + 6-Phospho-beta-D-glucosyl-(1,4)-D-glucose (R11172, EC 2.7.1.205). Catalysed by cellobiose PTS system EIIA component: D364_06385, D364_15675, D364_20735, D364_22245; cellobiose PTS system EIIB component: D364_06375, D364_15665, D364_20725, D364_22250, D364_23635; cellobiose PTS system EIIC component: D364_06380, D364_15660, D364_15670, D364_16500, D364_20730, D364_23645, D364_24595.
  6-Phospho-beta-D-glucosyl-(1,4)-D-glucose => D-Glucose 6-phosphate + D-Glucose. 6-Phospho-beta-D-glucosyl-(1,4)-D-glucose + H2O <=> D-Glucose + D-Glucose 6-phosphate (R00839, EC 3.2.1.86). Catalysed by 6-phospho-beta-glucosidase: D364_06395, D364_06780, D364_23640; 6-phospho-beta-glucosidase: D364_04450, D364_10075, D364_13125, D364_14375, D364_15560, D364_15645, D364_16495, D364_17145.
  Cellodextrin => Cellobiose + D-Glucose. Cellodextrin + (n-2) H2O <=> (n-2) D-Glucose + Cellobiose (R02887, EC 3.2.1.21). Catalysed by beta-glucosidase: D364_13090.
  Starch <=> Dextrin + Maltose (R02112, EC 3.2.1.1). Catalysed by alpha-amylase: D364_12300, malS (D364_20120); maltose alpha-D-glucosyltransferase / alpha-amylase: D364_09425.
  Maltose => D-Glucose. Maltose + H2O <=> 2 D-Glucose (R00028, EC 3.2.1.20). Catalysed by alpha-glucosidase: D364_01750, D364_04475.
  Maltose <=> alpha,alpha-Trehalose (R01557, EC 5.4.99.16). Catalysed by maltose alpha-D-glucosyltransferase / alpha-amylase: D364_09425.
  Maltose => Maltose 6'-phosphate. Protein N(pi)-phospho-L-histidine + Maltose <=> Protein histidine + Maltose 6'-phosphate (R04111, EC 2.7.1.208). Catalysed by alpha-glucoside PTS system EIICB component: D364_08625, D364_20515, D364_20890; sugar PTS system EIIA component: D364_14085; maltose/glucose PTS system EIICB component: D364_07420.
  Maltose 6'-phosphate => D-Glucose + D-Glucose 6-phosphate. H2O + Maltose 6'-phosphate <=> D-Glucose + D-Glucose 6-phosphate (R00838, EC 3.2.1.122). Catalysed by maltose-6'-phosphate glucosidase: D364_08620, D364_20885.
  Maltose => D-Glucose + Amylose. Amylose + n D-Glucose <=> n Maltose (R05196, EC 2.4.1.25). Catalysed by 4-alpha-glucanotransferase: malQ.
  Maltodextrin => Maltose. Maltodextrin + H2O <=> Maltose (R11262, EC 3.2.1.1). Catalysed by alpha-amylase: D364_12300, malS; maltose alpha-D-glucosyltransferase / alpha-amylase: D364_09425.
  Sucrose => D-Glucose + D-Fructose. Sucrose + H2O <=> D-Fructose + D-Glucose (R00801, EC 3.2.1.20, 3.2.1.26). Catalysed by alpha-glucosidase: D364_01750, D364_04475; beta-fructofuranosidase: D364_02640, D364_16555.
  D-Fructose => D-Fructose 6-phosphate. ATP + D-Fructose <=> ADP + D-Fructose 6-phosphate (R00760, EC 2.7.1.4). Catalysed by fructokinase: D364_01715, D364_02655, D364_15680.
  Sucrose => Sucrose 6-phosphate. Sucrose + Protein N(pi)-phospho-L-histidine <=> Sucrose 6-phosphate + Protein histidine (R00811, EC 2.7.1.211). Catalysed by sucrose PTS system EIIBCA or EIIBC component: D364_02645.
  Sucrose 6-phosphate => D-Fructose + D-Glucose 6-phosphate. Sucrose 6-phosphate + H2O <=> D-Fructose + D-Glucose 6-phosphate (R03921, EC 3.2.1.26). Catalysed by beta-fructofuranosidase: D364_02640, D364_16555.
  UDP-glucose => Cellulose. UDP-glucose + Cellulose <=> UDP + Cellulose (R02889, EC 2.4.1.12). Catalysed by cellulose synthase (UDP-forming): bcsA (D364_19860), D364_19910.
  beta-D-Glucoside => D-Glucose. beta-D-Glucoside + H2O <=> D-Glucose + ROH (R03527, EC 3.2.1.21). Catalysed by beta-glucosidase: D364_13090.

Modules complete in this genome:
  Glycogen degradation, glycogen => glucose-6P (M00855)
  Glycogen biosynthesis, glucose-1P => glycogen/starch (M00854)
